Cardiolipin Biosynthesis CL(18:1(9Z)/18:1(11Z)/18:1(9Z)/18:1(9Z)) (SMP0028985, PW029862)

Organism: Homo sapiens
Category: Metabolite Pathway / Metabolic

Steps
1. NADH + Dihydroxyacetone phosphate + Hydrogen Ion => NAD + Glycerol 3-phosphate; enzyme: Glycerol-3-phosphate dehydrogenase [NAD(+)], cytoplasmic (GPD1)
2. Oleoyl-CoA + Glycerol 3-phosphate => Coenzyme A + LPA(18:1(9Z)/0:0); enzyme: Glycerol-3-phosphate acyltransferase 1, mitochondrial (GPAM)
3. LPA(18:1(9Z)/0:0) + cis-Vaccenoyl-CoA => Coenzyme A + PA(18:1(9Z)/18:1(11Z)); enzyme: 1-acyl-sn-glycerol-3-phosphate acyltransferase epsilon (AGPAT5)
4. Cytidine triphosphate + PA(18:1(9Z)/18:1(11Z)) => CDP-DG(18:1(9Z)/18:1(11Z)) + Pyrophosphate; enzyme: Phosphatidate cytidylyltransferase 2 (CDS2); EC 2.7.7.41
5. CDP-DG(18:1(9Z)/18:1(11Z)) + Glycerol 3-phosphate => Cytidine monophosphate + PGP(18:1(9Z)/18:1(11Z)); enzyme: CDP-diacylglycerol--glycerol-3-phosphate 3-phosphatidyltransferase, mitochondrial (PGS1); EC 2.7.8.5
6. Water + PGP(18:1(9Z)/18:1(11Z)) => PG(18:1(9Z)/18:1(11Z)) + Phosphate; enzyme: Phosphatidylglycerophosphatase and protein-tyrosine phosphatase 1 (PTPMT1)
7. CDP-DG(18:1(9Z)/18:1(9Z)) + PG(18:1(9Z)/18:1(11Z)) => Cytidine monophosphate + CL(18:1(9Z)/18:1(11Z)/18:1(9Z)/18:1(9Z)); enzyme: Cardiolipin synthase (CRLS1)

Linked pathways
Glycolysis via Dihydroxyacetone phosphate

Proteins
Phosphatidate cytidylyltransferase 2 (CDS2, O95674); Cardiolipin synthase (CRLS1, Q9UJA2); CDP-diacylglycerol--glycerol-3-phosphate 3-phosphatidyltransferase, mitochondrial (PGS1, Q32NB8); Glycerol-3-phosphate acyltransferase 1, mitochondrial (GPAM, Q9HCL2); Glycerol-3-phosphate dehydrogenase [NAD(+)], cytoplasmic (GPD1, P21695); Phosphatidylglycerophosphatase and protein-tyrosine phosphatase 1 (PTPMT1, Q8WUK0); 1-acyl-sn-glycerol-3-phosphate acyltransferase epsilon (AGPAT5, Q9NUQ2)

Metabolites
CDP-DG(18:1(9Z)/18:1(11Z)); CDP-DG(18:1(9Z)/18:1(9Z)); CL(18:1(9Z)/18:1(11Z)/18:1(9Z)/18:1(9Z)); Coenzyme A; Cytidine monophosphate; Cytidine triphosphate; Dihydroxyacetone phosphate; Glycerol 3-phosphate; Hydrogen Ion; LPA(18:1(9Z)/0:0); NAD; NADH; Oleoyl-CoA; PA(18:1(9Z)/18:1(11Z)); PG(18:1(9Z)/18:1(11Z)); PGP(18:1(9Z)/18:1(11Z)); Phosphate; Pyrophosphate; Water; cis-Vaccenoyl-CoA

Summary
Cardiolipin (CL) is an important component of the inner mitochondrial membrane where it constitutes about 20% of the total lipid composition. It is essential for the optimal function of numerous enzymes that are involved in mitochondrial energy metabolism. (Wikipedia) Cardiolipin biosynthesis occurs mainly in the mitochondria, but there also exists an alternative synthesis route for CDP-diacylglycerol that takes place in the endoplasmic reticulum. This second route may supplement this pathway. All membrane-localized enzymes are coloured dark green in the image. First, dihydroxyacetone phosphate (or glycerone phosphate) from glycolysis is used by the cytosolic enzyme glycerol-3-phosphate dehydrogenase [NAD(+)] to synthesize sn-glycerol 3-phosphate. Second, the mitochondrial outer membrane enzyme glycerol-3-phosphate acyltransferase esterifies an acyl-group to the sn-1 position of sn-glycerol 3-phosphate to form 1-acyl-sn-glycerol 3-phosphate (lysophosphatidic acid or LPA). Third, the enzyme 1-acyl-sn-glycerol-3-phosphate acyltransferase converts LPA into phosphatidic acid (PA or 1,2-diacyl-sn-glycerol 3-phosphate) by esterifying an acyl-group to the sn-2 position of the glycerol backbone. PA is then transferred to the inner mitochondrial membrane to continue cardiolipin synthesis. Fourth, magnesium-dependent phosphatidate cytidylyltransferase catalyzes the conversion of PA into CDP-diacylglycerol. Fifth, CDP-diacylglycerol--glycerol-3-phosphate 3-phosphatidyltransferase synthesizes phosphatidylglycerophosphate (PGP). Sixth, phosphatidylglycerophosphatase and protein-tyrosine phosphatase dephosphorylates PGP to form phosphatidylglycerol (PG). Last, cardiolipin synthase catalyzes the synthesis of cardiolipin by transferring a phosphatidyl group from a second CDP-diacylglycerol to PG. It requires a divalent metal cation cofactor.

References
PMID 16678169, PMID 21173190, PMID 22409430, PMID 18238778, PMID 16460752, PMID 24549054, PMID 7772607, PMID 14702039, PMID 17974005